A KEGG organism pathway
Organism: Shewanella baltica OS117 (Prokaryotes > Bacteria > other Gammaproteobacteria > Shewanella)
Genes are placed on KEGG's reference pathway by orthology. The organism may not use every step.
Only part of this genome's gene assignments is listed here.

Reactions:
trans-3-Chloro-2-propene-1-ol => trans-3-Chloroallyl aldehyde. trans-3-Chloro-2-propene-1-ol + NAD+ <=> trans-3-Chloroallyl aldehyde + NADH + H+ (R05233, EC 1.1.1.1). Catalysed by S-(hydroxymethyl)glutathione dehydrogenase / alcohol dehydrogenase: Sbal117_2554; acetaldehyde dehydrogenase / alcohol dehydrogenase: Sbal117_2041; alcohol dehydrogenase: Sbal117_1425.
cis-3-Chloro-2-propene-1-ol => cis-3-Chloroallyl aldehyde. cis-3-Chloro-2-propene-1-ol + NAD+ <=> cis-3-Chloroallyl aldehyde + NADH + H+ (R05234, EC 1.1.1.1). Catalysed by S-(hydroxymethyl)glutathione dehydrogenase / alcohol dehydrogenase: Sbal117_2554; acetaldehyde dehydrogenase / alcohol dehydrogenase: Sbal117_2041; alcohol dehydrogenase: Sbal117_1425.

The pathway described above: Chloroalkane and chloroalkene degradation - Shewanella baltica OS117
KEGG pathway sbs00625
Class: Metabolism > Xenobiotics biodegradation and metabolism
